Pyrimidine catabolism in Staphylococcus epidermidis NIHLM053
Subsystem of AGORA2 Staphylococcus epidermidis NIHLM053, a genome-scale metabolic model of Staphylococcus epidermidis NIHLM053, version 2.01. It holds 13 reactions and 15 genes.

1. ATP:2-deoxy-5-hydroxymethylcytidine-5-diphosphate phosphotransferase
   2-Deoxy-5-hydroxymethylcytidine-5-diphosphate + ATP <=> 2-Deoxy-5-hydroxymethylcytidine-5-triphosphate + ADP  (cytosol)
   Genes: ndk

2. dCTP aminohydrolase (dUMP-forming)
   dCTP + 2 Water => dUMP + Ammonium + Diphosphate  (cytosol)
   Genes: HMPREF9988_RS04645 or WP_002457741.1
   MetaNetX MNXR93919

3. Deoxycytidine Deaminase, EC 3.5.4.5
   Deoxycytidine + Water + proton => Deoxyuridine + Ammonium  (cytosol)
   Genes: (WP_002457741.1 or HMPREF9988_RS04645) or HMPREF9988_RS05210
   Rhea 13436; KEGG R02485; MetaNetX MNXR97207

4. Dihydropyrimidinase (5, 6-Dihydrouracil), EC 3.5.2.2
   5,6-dihydrouracil + Water => N-carbamoyl-beta-alaninate + proton  (cytosol)
   Genes: HMPREF9988_RS12345 or HMPREF9988_RS06605
   Rhea 16124; KEGG R02269; MetaNetX MNXR97432

5. DUTP Diphosphatase, EC 3.6.1.-, 3.6.1.23, 3.6.1.9
   dUTP + Water => dUMP + proton + Diphosphate  (cytosol)
   Genes: HMPREF9988_RS10000 or (HMPREF9988_RS02430 or WP_002445869.1)
   Rhea 10251; KEGG R02100; MetaNetX MNXR97822

6. 5, 6-Dihydrouracil:NAD+ Oxidoreductase, EC 1.3.1.1
   5,6-dihydrouracil + Nicotinamide adenine dinucleotide => proton + Nicotinamide adenine dinucleotide - reduced + uracil  (cytosol)
   Genes: WP_002446379.1 or HMPREF9988_RS09325
   MetaNetX MNXR5810

7. Pyrimidine-Nucleoside Phosphorylase (Uracil), EC 2.4.2.2, 2.4.2.3
   hydrogenphosphate + Uridine <=> alpha-D-Ribose 1-phosphate + uracil  (cytosol)
   Genes: HMPREF9988_RS12050 or WP_002496992.1
   Rhea 24391; KEGG R01876; MetaNetX MNXR103377

8. pyrimidine nucleoside phosphorylase cytosine, EC 2.4.2.2
   cytosine + alpha-D-Ribose 1-phosphate <=> Cytidine + hydrogenphosphate  (cytosol)
   Genes: HMPREF9988_RS12050 or WP_002496992.1
   MetaNetX MNXR4547

9. Cytidine Deaminase, EC 3.5.4.5
   Cytidine + Water + proton => Ammonium + Uridine  (cytosol)
   Genes: (WP_002457741.1 or HMPREF9988_RS04645) or HMPREF9988_RS05210
   Rhea 16072; KEGG R01878; MetaNetX MNXR97039

10. 5, 6-Dihydrothymine:NAD+ Oxidoreductase, EC 1.3.1.1
   proton + Nicotinamide adenine dinucleotide - reduced + Thymine => 5,6-dihydrothymine + Nicotinamide adenine dinucleotide  (cytosol)
   Genes: WP_002446379.1 or HMPREF9988_RS09325
   KEGG R01414; MetaNetX MNXR105323

11. Dihydropyrimidinase (Dihydrothymine), EC 3.5.2.2
   5,6-dihydrothymine + Water => 3-Ureidoisobutyrate + proton  (cytosol)
   Genes: HMPREF9988_RS12345 or HMPREF9988_RS06605
   MetaNetX MNXR97433

12. ATP:Deoxycitidine 5-Phosphotransferase, EC 2.7.1.74
   ATP + Deoxycytidine => ADP + dCMP + proton  (cytosol)
   Genes: WP_002458630.1
   MetaNetX MNXR1459

13. dCMP deaminase irreversible
   dCMP + Water + proton => dUMP + Ammonium  (cytosol)
   Genes: HMPREF9988_RS11075

Genes: ndk, WP_002457741.1, HMPREF9988_RS04645, HMPREF9988_RS05210, HMPREF9988_RS11075, HMPREF9988_RS12345, HMPREF9988_RS06605, HMPREF9988_RS10000, HMPREF9988_RS02430, WP_002445869.1, HMPREF9988_RS12050, WP_002496992.1, WP_002446379.1, HMPREF9988_RS09325, WP_002458630.1